Anaplerotic Reactions in an organism or community that the file does not name
Subsystem of SRR9206399.asm1 (Gibbons-Lab/2021_microbiome_course_data), a genome-scale metabolic model of an organism or community that the file does not name. It holds 5 reactions and 5 genes.
The model file names no subsystems; reactions are grouped by the subsystem or pathway that their identifiers have in BiGG, VMH, KEGG or MetaCyc, so a group may be only a fragment of its pathway.

reaction | equation | compartment | EC | gene rule | PMID
ME1: Malic enzyme (NAD) | L-Malate + Nicotinamide adenine dinucleotide => CO2 + Nicotinamide adenine dinucleotide - reduced + Pyruvate | cytosol | 1.1.1.38, 1.1.1.39 | k141_14_52 | -
ME2: Malic enzyme (NADP) | L-Malate + Nicotinamide adenine dinucleotide phosphate => CO2 + Nicotinamide adenine dinucleotide phosphate - reduced + Pyruvate | cytosol | 1.1.1.40 | k141_14_52 | -
PPA: Inorganic diphosphatase | H2O + Diphosphate => H+ + 2 Phosphate | cytosol | 3.6.1.1 | k141_49_57 or k141_50_38 or k141_55_123 | -
PPA2: Inorganic triphosphatase | H2O + Inorganic triphosphate => H+ + Phosphate + Diphosphate | cytosol | 3.6.1.25 | k141_55_123 | -
PPCK: Phosphoenolpyruvate carboxykinase | ATP + Oxaloacetate => ADP + CO2 + Phosphoenolpyruvate | cytosol | 4.1.1.49 | k141_16_326 | -